Novobiocin biosynthesis in Salmonella enterica subsp. enterica serovar Typhi str. Ty2
Subsystem of Path2Models BMID000000140268, a genome-scale metabolic model of Salmonella enterica subsp. enterica serovar Typhi str. Ty2. It holds 2 reactions and 5 genes.
The model assigns no subsystems; reactions are grouped by the KEGG pathway of their KEGG reaction, so a group may be only a fragment of its pathway. Arrows are two-way because the pipeline did not curate directions.

1. L-tyrosine:2-oxoglutarate aminotransferase, EC 2.6.1.1, 2.6.1.5, 2.6.1.57, 2.6.1.9
   2-oxoglutarate + L-tyrosine zwitterion <=> 3-(4-hydroxyphenyl)pyruvate + L-glutamate  (intracellular)
   Genes: t1936 or t0800 or t4154

2. Prephenate:NAD+ oxidoreductase(decarboxylating), EC 1.3.1.12, 1.3.1.43, 1.3.1.52
   prephenate + NAD(+) <=> NADH(2-) + CO(2) + 3-(4-hydroxyphenyl)pyruvate  (intracellular)
   Genes: t2624 or MetaCyc_GH9O_3372_MONOMER

Genes: t1936, t0800, t4154, t2624, MetaCyc_GH9O_3372_MONOMER